SRR9274796.asm1 (Gibbons-Lab/2021_microbiome_course_data): Purine metabolism (De novo)
Organism: an organism or community that the file does not name
3 reactions and 4 genes.
The model file names no subsystems; reactions are grouped by the subsystem or pathway that their identifiers have in BiGG, VMH, KEGG or MetaCyc, so a group may be only a fragment of its pathway.

reaction | equation | compartment | EC | gene rule | PMID
Phosphoribosylamine---glycine ligase | ATP + Glycine + 5-Phospho-beta-D-ribosylamine ⇌ ADP + N1-(5-Phospho-D-ribosyl)glycinamide + H+ + Phosphate | cytosol | 6.3.4.13 | k141_54_144 | -
Phosphoribosylformylglycinamidine cyclo-ligase | ATP + 2-(Formamido)-N1-(5-phospho-D-ribosyl)acetamidine → ADP + 5-amino-1-(5-phospho-D-ribosyl)imidazole + Phosphate + H+ | cytosol | 6.3.3.1 | k141_54_143 | -
Phosphoribosylaminoimidazole carboxylase  ATP dependent | 5-amino-1-(5-phospho-D-ribosyl)imidazole + ATP + CO2 + H2O → 5-amino-1-(5-phospho-D-ribosyl)imidazole-4-carboxylate + ADP + 2 H+ + Phosphate | cytosol | - | k141_54_150 and k141_54_151 | -

Genes: k141_54_150, k141_54_151, k141_54_144, k141_54_143